SRR9222366.asm1 (Gibbons-Lab/2021_microbiome_course_data): Inorganic Ion Transport and Metabolism
Organism: an organism or community that the file does not name
61 reactions and 105 genes.
The model file names no subsystems; reactions are grouped by the subsystem or pathway that their identifiers have in BiGG, VMH, KEGG or MetaCyc, so a group may be only a fragment of its pathway.

reaction | equation | compartment | EC | gene rule | PMID
CA2t3pp: Calcium (Ca+2) transport out via proton antiport (periplasm) | Calcium [cytosol] + H+ [periplasm] -> Calcium [periplasm] + H+ [cytosol] | several | - | k79_6435_2 | -
CAt6pp: Calcium / sodium antiporter (1:1) | Calcium [cytosol] + Sodium [periplasm] <-> Calcium [periplasm] + Sodium [cytosol] | several | - | k79_1581_2 | -
CU2abcpp: Copper (Cu+2) ABC transporter (periplasm) | ATP [cytosol] + Copper [cytosol] + H2O [cytosol] -> ADP [cytosol] + Copper [periplasm] + H+ [cytosol] + Phosphate [cytosol] | several | 3.6.3.4 | k79_219_30 or k79_5710_2 or k79_6267_4 or k79_7150_6 | -
CYANSTpp: Cyanide sulfurtransferase (periplasmic) | Hydrogen cyanide + Thiosulfate -> H+ + Sulfite + Thiocyanate | periplasm | 2.8.1.1 | k79_463_1 or k79_6426_13 | -
DHBSZ3FEtonex: 23dhbsz3  Fe III import | 2-3-dihydroxybenzoylserine trimer-Fe-III [extracellular space] + H+ [periplasm] -> 2-3-dihydroxybenzoylserine trimer-Fe-III [periplasm] + H+ [cytosol] | several | - | k79_8239_2 | -
DHBSZ3FEabcpp: 23dhbsz3 Fe III transport via ABC system periplasm | ATP [cytosol] + 2-3-dihydroxybenzoylserine trimer-Fe-III [periplasm] + H2O [cytosol] -> ADP [cytosol] + 2-3-dihydroxybenzoylserine trimer-Fe-III [cytosol] + H+ [cytosol] + Phosphate [cytosol] | several | - | k79_3190_2 and k79_507_8 and k79_5549_1 | -
FEDHBZS3R1: Fe3dhbzs3 Fe III reduction and offloading | FADH2 + 2 2-3-dihydroxybenzoylserine trimer-Fe-III -> 2 2-3-dihydroxybenzoylserine trimer + FAD + 2 Fe2+ + 4 H+ | cytosol | - | - | -
DHBZS3H: 23DHBS polymer hydrolase | 2-3-dihydroxybenzoylserine trimer + H2O -> 2-3-dihydroxybenzoylserine dimer + 2,3-dihydroxybenzoylserine + H+ | cytosol | - | - | -
DHBZS2H: 23DHBS polymer hydrolase | 2-3-dihydroxybenzoylserine dimer + H2O -> 2 2,3-dihydroxybenzoylserine + H+ | cytosol | - | - | -
FE2t3pp: Iron (Fe+2) transport out via proton antiport (periplasm) | Fe2+ [cytosol] + H+ [periplasm] -> Fe2+ [periplasm] + H+ [cytosol] | several | - | k79_2993_2 | -
FE2abcpp: Iron (II) transport via ABC system (periplasm) | ATP [cytosol] + Fe2+ [periplasm] + H2O [cytosol] -> ADP [cytosol] + Fe2+ [cytosol] + H+ [cytosol] + Phosphate [cytosol] | several | - | k79_4399_7 or k79_535_1 or k79_6139_43 | -
FE2t2pp: Iron (II) transport in via proton symport (periplasm) | Fe2+ [periplasm] + H+ [periplasm] -> Fe2+ [cytosol] + H+ [cytosol] | several | - | k79_1878_4 | -
FEROpp: Ferroxidase | 4 Fe2+ + 4 H+ + O2 -> 4 Iron (Fe3+) + 2 H2O | periplasm | 1.16.3.1 | k79_3303_5 | -
FE3abcpp: Iron (III) transport via ABC system (periplasm to cytoplasm) | ATP [cytosol] + Iron (Fe3+) [periplasm] + H2O [cytosol] -> ADP [cytosol] + Iron (Fe3+) [cytosol] + H+ [cytosol] + Phosphate [cytosol] | several | 3.6.3.30 | k79_1051_1 or k79_6124_4 | -
FE3DCITabcpp: Iron transport from ferric-dicitrate via ABC system (periplasm) | ATP [cytosol] + Fe(III)dicitrate [periplasm] + H2O [cytosol] -> ADP [cytosol] + 2 Citrate [cytosol] + Iron (Fe3+) [cytosol] + H+ [cytosol] + Phosphate [cytosol] | several | - | k79_5549_1 or (k79_8661_1 and k79_8661_3) or (k79_8661_2 and k79_8661_3) or (k79_1283_1 and k79_1283_2 and k79_6933_30) or (k79_3190_2 and k79_507_8 and k79_5549_1) | -
FEENTERabcpp: Fe-enterobactin transport via ABC system (periplasm) | ATP [cytosol] + Fe-enterobactin [periplasm] + H2O [cytosol] -> ADP [cytosol] + Fe-enterobactin [cytosol] + H+ [cytosol] + Phosphate [cytosol] | several | 3.6.3.34 | (k79_3190_1 and k79_3190_2 and k79_5549_1) or (k79_3190_2 and k79_507_8 and k79_5549_1) | -
FEENTERR1: Fe-enterobactin reduction (Fe(III)-unloading) | FADH2 + 2 Fe-enterobactin -> 2 Enterochelin + FAD + 2 Fe2+ + 2 H+ | cytosol | - | - | -
FEENTERtex: Enterochelin transport (secretion periplasm) | Enterochelin [periplasm] + H+ [periplasm] -> Enterochelin [extracellular space] + H+ [cytosol] | several | - | - | -
HG2abcpp: Mercury (Hg+2) ABC transporter (periplasm) | ATP [cytosol] + H2O [cytosol] + Mercury charged 2 [cytosol] -> ADP [cytosol] + H+ [cytosol] + Mercury charged 2 [periplasm] + Phosphate [cytosol] | several | - | k79_219_30 or k79_5710_2 | -
HG2t3pp: Mercury (Hg+2) transport out via proton antiport (periplasm) | H+ [periplasm] + Mercury charged 2 [cytosol] -> H+ [cytosol] + Mercury charged 2 [periplasm] | several | - | k79_2993_2 | -
MG2tpp: Magnesium (+2) transport in via diffusion | Magnesium [periplasm] -> Magnesium [cytosol] | several | - | k79_5458_1 | -
MG2uabcpp: Magnesium (Mg+2) ABC transporter (ubtake, periplasm) | ATP [cytosol] + H2O [cytosol] + Magnesium [periplasm] -> ADP [cytosol] + H+ [cytosol] + Magnesium [cytosol] + Phosphate [cytosol] | several | 3.6.3.2 | k79_1621_2 or k79_6560_1 or (k79_1045_1 and k79_5953_6) | -
NAt3_2pp: Sodium proton antiporter (H:NA is 2) (periplasm) | 2 H+ [periplasm] + Sodium [cytosol] -> 2 H+ [cytosol] + Sodium [periplasm] | several | - | k79_1355_9 | -
NAt3pp: Sodium transport out via proton antiport (cytoplasm to periplasm) | H+ [periplasm] + Sodium [cytosol] -> H+ [cytosol] + Sodium [periplasm] | several | - | k79_3761_2 or k79_4756_28 or k79_7136_6 or k79_822_2 or k79_8549_1 | -
NH4tpp: Ammonia reversible transport (periplasm) | Ammonium [periplasm] <-> Ammonium [cytosol] | several | - | k79_174_3 or k79_5059_41 (can also be spontaneous) | -
NO2t2rpp: Nitrite transport in via proton symport, reversible (periplasm) | H+ [periplasm] + Nitrite [periplasm] -> H+ [cytosol] + Nitrite [cytosol] | several | - | k79_6787_1 | -
O2tpp: O2 transport via diffusion (periplasm) | O2 [periplasm] <-> O2 [cytosol] | several | - | none (spontaneous) | -
PIt2rpp: Phosphate reversible transport via symport (periplasm) | H+ [periplasm] + Phosphate [periplasm] -> H+ [cytosol] + Phosphate [cytosol] | several | - | k79_4945_5 or k79_5059_44 | -
PItpp: Phosphate export via facillated diffusion (periplasm) | Phosphate [cytosol] -> Phosphate [periplasm] | several | - | k79_1397_1 | -
PIuabcpp: Phosphate transport via ABC system (uptake, periplasm) | ATP [cytosol] + H2O [cytosol] + Phosphate [periplasm] -> ADP [cytosol] + H+ [cytosol] + 2 Phosphate [cytosol] | several | 3.6.3.27 | (k79_1170_4 and k79_1170_5 and k79_1170_6) or (k79_1170_4 and k79_1170_6 and k79_5370_7) or (k79_1170_4 and k79_5370_7 and k79_5370_8) or (k79_1170_6 and k79_5370_6 and k79_5370_7) or (k79_5370_6 and k79_5370_7 and k79_5370_8) or (k79_1170_6 and k79_1170_7 and k79_5370_6 and k79_5370_7) or (k79_1170_6 and k79_5370_6 and k79_5370_7 and k79_5370_9) | -
SALCHS4FEabcpp: Salmochelin S4 Fe III transport via ABC system periplasm | ATP [cytosol] + H2O [cytosol] + Salmochelin-S4-Fe-III [periplasm] -> ADP [cytosol] + H+ [cytosol] + Phosphate [cytosol] + Salmochelin-S4-Fe-III [cytosol] | several | - | (k79_3190_1 and k79_3190_2 and k79_5549_1) or (k79_3190_2 and k79_507_8 and k79_5549_1) | -
SALCHS4FER1: Salmochelin S4 Fe III reduction Fe III unloading | FADH2 + 2 Salmochelin-S4-Fe-III -> FAD + 2 Fe2+ + 4 H+ + 2 Salmochelin-S4 | cytosol | - | - | -
SALCHS4tex: Salmochelin S4 transport secretion periplasm | H+ [periplasm] + Salmochelin-S4 [periplasm] -> H+ [cytosol] + Salmochelin-S4 [extracellular space] | several | - | - | -
SELTt: Selenite transport via diffusion, cytosol | Selenite [extracellular space] <-> Selenite [cytosol] | several | - | - | -
SELabcpp: Selenatenate transport via ABC system (periplasm) | ATP [cytosol] + H2O [cytosol] + Selenate [periplasm] -> ADP [cytosol] + H+ [cytosol] + Phosphate [cytosol] + Selenate [cytosol] | several | - | k79_4514_51 or k79_5606_7 or (k79_1051_2 and k79_6822_8) or (k79_2473_5 and k79_6167_7) | -
SELR: Selenate reductase | Menaquinol 8 + Selenate -> H2O + Menaquinone 8 + Selenite | cytosol | - | k79_637_1 or k79_935_70 or (k79_3393_16 and k79_935_69 and k79_935_70) or (k79_1325_66 and k79_3393_16 and k79_935_69 and k79_935_70) | -
SELtpp: Selenate transport via proton symport (periplasm) | 2 H+ [periplasm] + Selenate [periplasm] -> 2 H+ [cytosol] + Selenate [cytosol] | several | - | k79_1383_7 or k79_4514_51 or k79_6822_8 | -
SLNTabcpp: Selenite ABC transporter (periplasm) | ATP [cytosol] + H2O [cytosol] + Selenite [periplasm] -> ADP [cytosol] + H+ [cytosol] + Phosphate [cytosol] + Selenite [cytosol] | several | - | k79_4514_51 | -
SLNTtpp: Selenite transport via proton symport (periplasm) | H+ [periplasm] + Selenite [periplasm] -> H+ [cytosol] + Selenite [cytosol] | several | - | k79_1383_7 or k79_4514_51 or k79_6822_8 | -
SO4t2pp: Sulfate transport in via proton symport (periplasm to cytoplasm) | H+ [periplasm] + Sulfate [periplasm] -> H+ [cytosol] + Sulfate [cytosol] | several | - | k79_7464_1 | -
SULabcpp: Sulfate transport via ABC system (periplasm) | ATP [cytosol] + H2O [cytosol] + Sulfate [periplasm] -> ADP [cytosol] + H+ [cytosol] + Phosphate [cytosol] + Sulfate [cytosol] | several | 3.6.3.25 | k79_1051_2 or k79_1383_7 or k79_4514_51 or k79_6822_8 or (k79_1051_2 and k79_6822_8) | -
TSULabcpp: Thiosulfate transport via ABC system (periplasm) | ATP [cytosol] + H2O [cytosol] + Thiosulfate [periplasm] -> ADP [cytosol] + H+ [cytosol] + Phosphate [cytosol] + Thiosulfate [cytosol] | several | 3.6.3.25 | k79_1383_7 or k79_4514_51 or k79_6822_8 or (k79_1051_2 and k79_6822_8) | -
CD2abcpp: Cadmium (Cd+2) ABC transporter (periplasm) | ATP [cytosol] + Cadmium [cytosol] + H2O [cytosol] -> ADP [cytosol] + Cadmium [periplasm] + H+ [cytosol] + Phosphate [cytosol] | several | 3.6.3.3, 3.6.3.46 | k79_219_30 or k79_5710_2 | -
CD2tpp: Cadmium (+2) transport in via permease (no H+) | Cadmium [periplasm] -> Cadmium [cytosol] | several | - | - | -
CD2t3pp: Cadmium (Cd+2) transport out via proton antiport (periplasm) | Cadmium [cytosol] + H+ [periplasm] -> Cadmium [periplasm] + H+ [cytosol] | several | - | k79_2993_2 | -
CLt3_2pp: Chloride transport out via proton antiport (2:1) (periplasm) | 2 Chloride [cytosol] + H+ [periplasm] -> 2 Chloride [periplasm] + H+ [cytosol] | several | - | k79_1890_1 or k79_3778_4 | -
CLtipp: Chloride ion transport in via diffusion (periplasm) | Chloride [periplasm] -> Chloride [cytosol] | several | - | k79_1890_1 | -
COBALT2abcpp: Cobalt (Co+2) ABC transporter (periplasm) | ATP [cytosol] + Co2+ [cytosol] + H2O [cytosol] -> ADP [cytosol] + Co2+ [periplasm] + H+ [cytosol] + Phosphate [cytosol] | several | - | k79_219_30 or k79_5710_2 or (k79_1060_34 and k79_1060_36 and k79_1283_4 and k79_1283_7 and k79_3614_2) | -
Cobalt2abcppI: Cobalt II transport via ABC system periplasm I | ATP [cytosol] + Co2+ [periplasm] + H2O [cytosol] -> ADP [cytosol] + Co2+ [cytosol] + H+ [cytosol] + Phosphate [cytosol] | several | - | (k79_1060_35 and k79_1283_4) or (k79_1283_4 and k79_1283_6 and k79_1283_7) or (k79_1060_34 and k79_1060_36 and k79_1283_4 and k79_1283_7 and k79_3614_2) | -
COBALT2t3pp: Cobalt (Co+2) transport out via proton antiport (periplasm) | Co2+ [cytosol] + H+ [periplasm] -> Co2+ [periplasm] + H+ [cytosol] | several | - | k79_2993_2 | -
Kabcpp: Potassium ABC transporter (periplasm) | ATP [cytosol] + H2O [cytosol] + Potassium [periplasm] -> ADP [cytosol] + H+ [cytosol] + Potassium [cytosol] + Phosphate [cytosol] | several | 3.6.3.10, 3.6.3.12 | (k79_5593_2 and k79_5593_3 and k79_731_9) or (k79_731_10 and k79_731_11 and k79_731_9) or (k79_4006_3 and k79_5593_3 and k79_731_11 and k79_731_9) | -
Kt3pp: Potassium transport out via proton antiport (periplasm) | H+ [periplasm] + Potassium [cytosol] -> H+ [cytosol] + Potassium [periplasm] | several | - | k79_3761_2 or k79_3823_1 or k79_4756_28 | -
Kt2pp: Potassium transport in via proton symport (periplasm) | H+ [periplasm] + Potassium [periplasm] -> H+ [cytosol] + Potassium [cytosol] | several | - | k79_5947_26 or k79_6192_4 or k79_6192_5 or k79_6877_6 or k79_697_4 or k79_8502_8 or (k79_5947_26 and k79_6192_4) | -
MN2t3pp: Manganese (Mn+2) transport out via proton antiport (periplasm) | H+ [periplasm] + Manganese [cytosol] -> H+ [cytosol] + Manganese [periplasm] | several | - | k79_2993_2 | -
MNabc_1: Manganese Mn2 transport via ABC system periplasm | ATP [cytosol] + H2O [cytosol] + Manganese [periplasm] -> ADP [cytosol] + H+ [cytosol] + Manganese [cytosol] + Phosphate [cytosol] | several | 3.6.3.35 | k79_3684_4 or k79_4015_10 or k79_4399_7 or k79_5731_3 or (k79_5731_2 and k79_5731_3 and k79_5731_4) | -
NI2abcpp: Nickle (Ni+2) ABC transporter (periplasm) | ATP [cytosol] + H2O [cytosol] + Nickel [cytosol] -> ADP [cytosol] + H+ [cytosol] + Nickel [periplasm] + Phosphate [cytosol] | several | 3.6.3.24 | k79_219_30 or k79_5710_2 or k79_6124_7 | -
NI2uabcpp: Nickel transport via ABC system (uptake, periplasm) | ATP [cytosol] + H2O [cytosol] + Nickel [periplasm] -> ADP [cytosol] + H+ [cytosol] + Nickel [cytosol] + Phosphate [cytosol] | several | 3.6.3.24 | k79_6560_1 or (k79_1060_35 and k79_3761_23) or (k79_4910_7 and k79_6124_11 and k79_6124_7) or (k79_2119_5 and k79_4910_7 and k79_6124_11 and k79_6124_7) or (k79_4910_7 and k79_4910_8 and k79_6124_11 and k79_6124_7) or (k79_6124_10 and k79_6124_7 and k79_6124_8 and k79_6124_9) or (k79_1060_34 and k79_1060_36 and k79_1283_4 and k79_1283_7 and k79_3614_2) or (k79_4910_7 and k79_4910_8 and k79_5765_32 and k79_6124_11 and k79_6124_7) | -
NI2t3pp: Nickle (Ni+2) transport out via proton antiport (periplasm) | H+ [periplasm] + Nickel [cytosol] -> H+ [cytosol] + Nickel [periplasm] | several | - | k79_2993_2 | -
ZN2abcpp: Zinc (Zn+2) ABC transporter, efflux (periplasm) | ATP [cytosol] + H2O [cytosol] + Zinc [cytosol] -> ADP [cytosol] + H+ [cytosol] + Phosphate [cytosol] + Zinc [periplasm] | several | 3.6.3.5 | k79_219_30 or k79_5710_2 or k79_7068_1 | -
ZNabcpp: Zinc (Zn+2) transport via ABC system (periplasm) | ATP [cytosol] + H2O [cytosol] + Zinc [periplasm] -> ADP [cytosol] + H+ [cytosol] + Phosphate [cytosol] + Zinc [cytosol] | several | 3.6.3.5 | k79_5731_3 or k79_5731_4 or (k79_5731_3 and k79_5731_4) or (k79_5731_4 and k79_6889_5) or (k79_5731_4 and k79_866_35) or (k79_5731_2 and k79_5731_3 and k79_5731_4) | -
ZN2t3pp: Zinc (Zn+2) transport out via proton antiport (periplasm) | H+ [periplasm] + Zinc [cytosol] -> H+ [cytosol] + Zinc [periplasm] | several | - | k79_2993_2 | -